One subsystem of AGORA2 Escherichia coli B185, a genome-scale metabolic model of Escherichia coli B185, version 2.01: 1148 reactions (part 5 of 6).

reaction | equation | compartment | EC | gene rule | PMID
3-(n-Morpholino)Propanesulfonic Acid diffusion extracellular to periplasm | 3-(n-Morpholino)Propanesulfonic Acid [extracellular space] ⇌ 3-(n-Morpholino)Propanesulfonic Acid [periplasm] | several | - | - | -
MOPS transport via ABC system, periplasmatic | ATP [cytosol] + Water [cytosol] + 3-(n-Morpholino)Propanesulfonic Acid [periplasm] → ADP [cytosol] + proton [cytosol] + 3-(n-Morpholino)Propanesulfonic Acid [cytosol] + hydrogenphosphate [cytosol] | several | - | - | -
Menaquinone 7 secretion, periplasmatic | Menaquinone 7 [cytosol] → Menaquinone 7 [periplasm] | several | - | - | -
Menaquinone 7 diffusion extracellular to periplasm | Menaquinone 7 [extracellular space] ⇌ Menaquinone 7 [periplasm] | several | - | - | -
Morphine 3-Glucuronide diffusion extracellular to periplasm | Morphine 3-Glucuronide [extracellular space] ⇌ Morphine 3-Glucuronide [periplasm] | several | - | - | -
Glucuronate transport in via proton symport Morphine 3-Glucuronide, periplasmatic | proton [periplasm] + Morphine 3-Glucuronide [periplasm] → proton [cytosol] + Morphine 3-Glucuronide [cytosol] | several | - | - | -
Morphine 6-Glucuronide diffusion extracellular to periplasm | Morphine 6-Glucuronide [extracellular space] ⇌ Morphine 6-Glucuronide [periplasm] | several | - | - | -
Glucuronate transport in via proton symport Morphine 6-Glucuronide, periplasmatic | proton [periplasm] + Morphine 6-Glucuronide [periplasm] → proton [cytosol] + Morphine 6-Glucuronide [cytosol] | several | - | - | -
beta-glucuronidase reaction product export Morphine, periplasmatic | Morphine [cytosol] → Morphine [periplasm] | several | - | - | -
Morphine diffusion extracellular to periplasm | Morphine [extracellular space] ⇌ Morphine [periplasm] | several | - | - | -
methanesulfonate diffusion extracellular to periplasm | methanesulfonate [extracellular space] ⇌ methanesulfonate [periplasm] | several | - | - | -
methanesulfonate transport via ABC system (periplasm), periplasmatic | ATP [cytosol] + Water [cytosol] + methanesulfonate [periplasm] → ADP [cytosol] + proton [cytosol] + methanesulfonate [cytosol] + hydrogenphosphate [cytosol] | several | - | - | -
Transport of Thf, Extracellular , periplasmatic | 5-Methyltetrahydrofolate [cytosol] → 5-Methyltetrahydrofolate [periplasm] | several | - | - | -
Metronidazole Beta-D-Glucuronide diffusion extracellular to periplasm | Metronidazole Beta-D-Glucuronide [extracellular space] ⇌ Metronidazole Beta-D-Glucuronide [periplasm] | several | - | - | -
Glucuronate transport in via proton symport Metronidazole Beta-D-Glucuronide, periplasmatic | proton [periplasm] + Metronidazole Beta-D-Glucuronide [periplasm] → proton [cytosol] + Metronidazole Beta-D-Glucuronide [cytosol] | several | - | - | -
beta-glucuronidase reaction product export Metronidazole, periplasmatic | Metronidazole [cytosol] → Metronidazole [periplasm] | several | - | - | -
Metronidazole diffusion extracellular to periplasm | Metronidazole [extracellular space] ⇌ Metronidazole [periplasm] | several | - | - | -
Sodium diffusion extracellular to periplasm | Sodium [extracellular space] ⇌ Sodium [periplasm] | several | - | - | -
Nicotinic acid transport by proton symport reversible, periplasmatic | proton [cytosol] + Nicotinate [cytosol] ⇌ proton [periplasm] + Nicotinate [periplasm] | several | - | - | -
Nicotinate diffusion extracellular to periplasm | Nicotinate [extracellular space] ⇌ Nicotinate [periplasm] | several | - | - | -
sodium transport out via proton antiport, periplasmatic | proton [periplasm] + Sodium [cytosol] → proton [cytosol] + Sodium [periplasm] | several | - | - | -
Nicotinamide transport by proton symport reversible, periplasmatic | proton [cytosol] + Nicotinamide [cytosol] ⇌ proton [periplasm] + Nicotinamide [periplasm] | several | - | - | -
Nicotinamide diffusion extracellular to periplasm | Nicotinamide [extracellular space] ⇌ Nicotinamide [periplasm] | several | - | - | -
Nitrosochloramphenicol diffusion extracellular to periplasm | Nitrosochloramphenicol [extracellular space] ⇌ Nitrosochloramphenicol [periplasm] | several | - | - | -
Transport of Ammonium ion, periplasmatic | Ammonium [periplasm] ⇌ Ammonium [cytosol] | several | - | - | -
Ammonium diffusion extracellular to periplasm | Ammonium [extracellular space] ⇌ Ammonium [periplasm] | several | - | - | -
NMN diffusion extracellular to periplasm | NMN [extracellular space] ⇌ NMN [periplasm] | several | - | - | -
NMN permease, periplasmatic | NMN [periplasm] → NMN [cytosol] | several | - | - | -
Nitrite diffusion extracellular to periplasm | Nitrite [extracellular space] ⇌ Nitrite [periplasm] | several | - | - | -
nitrite transport in via proton symport, irreversible, periplasmatic | proton [periplasm] + Nitrite [periplasm] → proton [cytosol] + Nitrite [cytosol] | several | - | - | -
nitrate transport in via nitrite antiport, periplasmatic | Nitrite [cytosol] + Nitrate [periplasm] → Nitrite [periplasm] + Nitrate [cytosol] | several | - | - | -
Nitrate diffusion extracellular to periplasm | Nitrate [extracellular space] ⇌ Nitrate [periplasm] | several | - | - | -
nitrate transport via ABC system, periplasmatic | ATP [cytosol] + Water [cytosol] + Nitrate [periplasm] → ADP [cytosol] + proton [cytosol] + Nitrate [cytosol] + hydrogenphosphate [cytosol] | several | 3.6.3.26 | - | -
nitrate transport in via proton symport, periplasmatic | proton [periplasm] + Nitrate [periplasm] → proton [cytosol] + Nitrate [cytosol] | several | - | - | -
Nisoldipine (M5) Glucuronide diffusion extracellular to periplasm | Nisoldipine (M5) Glucuronide [extracellular space] ⇌ Nisoldipine (M5) Glucuronide [periplasm] | several | - | - | -
Glucuronate transport in via proton symport Nisoldipine (M5) Glucuronide, periplasmatic | proton [periplasm] + Nisoldipine (M5) Glucuronide [periplasm] → proton [cytosol] + Nisoldipine (M5) Glucuronide [cytosol] | several | - | - | -
beta-glucuronidase reaction product export Nisoldipine (M5), periplasmatic | Nisoldipine (M5) [cytosol] → Nisoldipine (M5) [periplasm] | several | - | - | -
Nisoldipine (M5) diffusion extracellular to periplasm | Nisoldipine (M5) [extracellular space] ⇌ Nisoldipine (M5) [periplasm] | several | - | - | -
Norverapamil Glucuronide diffusion extracellular to periplasm | Norverapamil Glucuronide [extracellular space] ⇌ Norverapamil Glucuronide [periplasm] | several | - | - | -
Glucuronate transport in via proton symport Norverapamil Glucuronide, periplasmatic | proton [periplasm] + Norverapamil Glucuronide [periplasm] → proton [cytosol] + Norverapamil Glucuronide [cytosol] | several | - | - | -
Norverapamil diffusion extracellular to periplasm | Norverapamil [extracellular space] ⇌ Norverapamil [periplasm] | several | - | - | -
Nitrazepam, Benzalin, Neozepam diffusion extracellular to periplasm | Nitrazepam, Benzalin, Neozepam [extracellular space] ⇌ Nitrazepam, Benzalin, Neozepam [periplasm] | several | - | - | -
N-Hydroxylated Phenacetin Glucuronide diffusion extracellular to periplasm | N-Hydroxylated Phenacetin Glucuronide [extracellular space] ⇌ N-Hydroxylated Phenacetin Glucuronide [periplasm] | several | - | - | -
Glucuronate transport in via proton symport N-Hydroxylated Phenacetin Glucuronide, periplasmatic | N-Hydroxylated Phenacetin Glucuronide [periplasm] + proton [periplasm] → N-Hydroxylated Phenacetin Glucuronide [cytosol] + proton [cytosol] | several | - | - | -
beta-glucuronidase reaction product export N-Hydroxylated Phenacetin, periplasmatic | N-Hydroxylated Phenacetin [cytosol] → N-Hydroxylated Phenacetin [periplasm] | several | - | - | -
N-Hydroxylated Phenacetin diffusion extracellular to periplasm | N-Hydroxylated Phenacetin [extracellular space] ⇌ N-Hydroxylated Phenacetin [periplasm] | several | - | - | -
O2 transport in via diffusion, periplasmatic | O2 [periplasm] → O2 [cytosol] | several | - | - | -
O2 diffusion extracellular to periplasm | O2 [extracellular space] ⇌ O2 [periplasm] | several | - | - | -
octadecanoate (n-C18:0) diffusion extracellular to periplasm | octadecanoate (n-C18:0) [extracellular space] ⇌ octadecanoate (n-C18:0) [periplasm] | several | - | - | -
Octadecanoate transport via proton symport, periplasmatic | proton [periplasm] + octadecanoate (n-C18:0) [periplasm] → proton [cytosol] + octadecanoate (n-C18:0) [cytosol] | several | - | - | -
O-Desmethylepigalantamine Glucuronide diffusion extracellular to periplasm | O-Desmethylepigalantamine Glucuronide [extracellular space] ⇌ O-Desmethylepigalantamine Glucuronide [periplasm] | several | - | - | -
Glucuronate transport in via proton symport O-Desmethylepigalantamine Glucuronide, periplasmatic | proton [periplasm] + O-Desmethylepigalantamine Glucuronide [periplasm] → proton [cytosol] + O-Desmethylepigalantamine Glucuronide [cytosol] | several | - | - | -
beta-glucuronidase reaction product export O-Desmethylepigalantamine, periplasmatic | O-Desmethylepigalantamine [cytosol] → O-Desmethylepigalantamine [periplasm] | several | - | - | -
O-Desmethylepigalantamine diffusion extracellular to periplasm | O-Desmethylepigalantamine [extracellular space] ⇌ O-Desmethylepigalantamine [periplasm] | several | - | - | -
O-Desmethylgalantamine Glucuronide diffusion extracellular to periplasm | O-Desmethylgalantamine Glucuronide [extracellular space] ⇌ O-Desmethylgalantamine Glucuronide [periplasm] | several | - | - | -
Glucuronate transport in via proton symport O-Desmethylgalantamine Glucuronide, periplasmatic | proton [periplasm] + O-Desmethylgalantamine Glucuronide [periplasm] → proton [cytosol] + O-Desmethylgalantamine Glucuronide [cytosol] | several | - | - | -
beta-glucuronidase reaction product export O-Desmethylgalantamine, periplasmatic | O-Desmethylgalantamine [cytosol] → O-Desmethylgalantamine [periplasm] | several | - | - | -
O-Desmethylgalantamine diffusion extracellular to periplasm | O-Desmethylgalantamine [extracellular space] ⇌ O-Desmethylgalantamine [periplasm] | several | - | - | -
Etravarine Monohydroxylated Glucuronide (M7) diffusion extracellular to periplasm | Etravarine Monohydroxylated Glucuronide (M7) [extracellular space] ⇌ Etravarine Monohydroxylated Glucuronide (M7) [periplasm] | several | - | - | -
Glucuronate transport in via proton symport Etravarine Monohydroxylated Glucuronide (M7), periplasmatic | proton [periplasm] + Etravarine Monohydroxylated Glucuronide (M7) [periplasm] → proton [cytosol] + Etravarine Monohydroxylated Glucuronide (M7) [cytosol] | several | - | - | -
beta-glucuronidase reaction product export Etravarine Monohydroxylated (M1  M2  M3), periplasmatic | Etravarine Monohydroxylated (M1, M2, M3) [cytosol] → Etravarine Monohydroxylated (M1, M2, M3) [periplasm] | several | - | - | -
Etravarine Monohydroxylated (M1, M2, M3) diffusion extracellular to periplasm | Etravarine Monohydroxylated (M1, M2, M3) [extracellular space] ⇌ Etravarine Monohydroxylated (M1, M2, M3) [periplasm] | several | - | - | -
Phenobarbital O-Glucuronide diffusion extracellular to periplasm | Phenobarbital O-Glucuronide [extracellular space] ⇌ Phenobarbital O-Glucuronide [periplasm] | several | - | - | -
Glucuronate transport in via proton symport Phenobarbital O-Glucuronide, periplasmatic | proton [periplasm] + Phenobarbital O-Glucuronide [periplasm] → proton [cytosol] + Phenobarbital O-Glucuronide [cytosol] | several | - | - | -
beta-glucuronidase reaction product export P-Hydroxyphenobarbital, periplasmatic | P-Hydroxyphenobarbital [cytosol] → P-Hydroxyphenobarbital [periplasm] | several | - | - | -
P-Hydroxyphenobarbital diffusion extracellular to periplasm | P-Hydroxyphenobarbital [extracellular space] ⇌ P-Hydroxyphenobarbital [periplasm] | several | - | - | -
Oxalate secretion by diffusion, periplasmatic | oxalate(2-) [cytosol] → oxalate(2-) [periplasm] | several | - | - | -
oxalate(2-) diffusion extracellular to periplasm | oxalate(2-) [extracellular space] ⇌ oxalate(2-) [periplasm] | several | - | - | -
phenylacetate diffusion extracellular to periplasm | phenylacetate [extracellular space] ⇌ phenylacetate [periplasm] | several | - | - | -
phenylacetate transport in via proton symporter, periplasmatic | proton [periplasm] + phenylacetate [periplasm] ⇌ proton [cytosol] + phenylacetate [cytosol] | several | - | - | -
Lead diffusion extracellular to periplasm | Lead [extracellular space] ⇌ Lead [periplasm] | several | - | - | -
Lead (Pb+2) ABC transporter, periplasmatic | ATP [cytosol] + Water [cytosol] + Lead [cytosol] → ADP [cytosol] + proton [cytosol] + Lead [periplasm] + hydrogenphosphate [cytosol] | several | - | - | -
p-Cresol diffusion extracellular to periplasm | p-Cresol [extracellular space] ⇌ p-Cresol [periplasm] | several | - | - | -
p-cresol transport via proton symport, periplasmatic | proton [periplasm] + p-Cresol [periplasm] ⇌ proton [cytosol] + p-Cresol [cytosol] | several | - | - | -
Protoheme diffusion extracellular to periplasm | Protoheme [extracellular space] ⇌ Protoheme [periplasm] | several | - | - | -
Heme transport via ABC system, periplasmatic | ATP [cytosol] + Water [cytosol] + Protoheme [periplasm] → ADP [cytosol] + proton [cytosol] + Protoheme [cytosol] + hydrogenphosphate [cytosol] | several | - | - | -
L-phenylalanine diffusion extracellular to periplasm | L-phenylalanine [extracellular space] ⇌ L-phenylalanine [periplasm] | several | - | - | -
L-phenylalanine transport via proton symport, periplasmatic | proton [periplasm] + L-phenylalanine [periplasm] → proton [cytosol] + L-phenylalanine [cytosol] | several | - | - | -
Transport of L-Phenylalanine  via Diffusion, periplasmatic | L-phenylalanine [periplasm] ⇌ L-phenylalanine [cytosol] | several | - | - | -
3-(3-Hydroxyphenyl)Propionate Glucuronide diffusion extracellular to periplasm | 3-(3-Hydroxyphenyl)Propionate Glucuronide [extracellular space] ⇌ 3-(3-Hydroxyphenyl)Propionate Glucuronide [periplasm] | several | - | - | -
Glucuronate transport in via proton symport 3-(3-Hydroxyphenyl)Propionate Glucuronide, periplasmatic | proton [periplasm] + 3-(3-Hydroxyphenyl)Propionate Glucuronide [periplasm] → proton [cytosol] + 3-(3-Hydroxyphenyl)Propionate Glucuronide [cytosol] | several | - | - | -
beta-glucuronidase reaction product export 3-(3-hydroxyphenyl)propionate, periplasmatic | p-hydroxyphenylpropionic acid [cytosol] → p-hydroxyphenylpropionic acid [periplasm] | several | - | - | -
p-hydroxyphenylpropionic acid diffusion extracellular to periplasm | p-hydroxyphenylpropionic acid [extracellular space] ⇌ p-hydroxyphenylpropionic acid [periplasm] | several | - | - | -
Phenacetin Glucuronide diffusion extracellular to periplasm | Phenacetin Glucuronide [extracellular space] ⇌ Phenacetin Glucuronide [periplasm] | several | - | - | -
Glucuronate transport in via proton symport Phenacetin Glucuronide, periplasmatic | proton [periplasm] + Phenacetin Glucuronide [periplasm] → proton [cytosol] + Phenacetin Glucuronide [cytosol] | several | - | - | -
Pimelate diffusion extracellular to periplasm | Pimelate [extracellular space] ⇌ Pimelate [periplasm] | several | - | - | -
pimelate transport via diffusion, reversible, periplasmatic | Pimelate [periplasm] ⇌ Pimelate [cytosol] | several | - | - | -
phosphate transport via ABC system, periplasmatic | ATP [cytosol] + Water [cytosol] + hydrogenphosphate [periplasm] → ADP [cytosol] + proton [cytosol] + 2 hydrogenphosphate [cytosol] | several | - | - | -
PIt6b irreversible, periplasmatic | proton [periplasm] + hydrogenphosphate [periplasm] → proton [cytosol] + hydrogenphosphate [cytosol] | several | - | - | -
PIt7ir, periplasmatic | 3 Sodium [periplasm] + hydrogenphosphate [periplasm] → 3 Sodium [cytosol] + hydrogenphosphate [cytosol] | several | - | - | -
hydrogenphosphate diffusion extracellular to periplasm | hydrogenphosphate [extracellular space] ⇌ hydrogenphosphate [periplasm] | several | - | - | -
(R)-Pantothenate diffusion extracellular to periplasm | (R)-Pantothenate [extracellular space] ⇌ (R)-Pantothenate [periplasm] | several | - | - | -
Pantothenate sodium symporter, periplasmatic | Sodium [periplasm] + (R)-Pantothenate [periplasm] → Sodium [cytosol] + (R)-Pantothenate [cytosol] | several | - | - | -
Propionate transport via proton symport reversible, periplasmatic | proton [cytosol] + Propionate [cytosol] ⇌ proton [periplasm] + Propionate [periplasm] | several | - | - | -
propionate diffusion extracellular to periplasm | Propionate [extracellular space] ⇌ Propionate [periplasm] | several | - | - | -
Diphosphate exporter, periplasmatic | Diphosphate [cytosol] → Diphosphate [periplasm] | several | - | - | -
Diphosphate diffusion extracellular to periplasm | Diphosphate [extracellular space] ⇌ Diphosphate [periplasm] | several | - | - | -
Phenylpropanoate diffusion extracellular to periplasm | Phenylpropanoate [extracellular space] ⇌ Phenylpropanoate [periplasm] | several | - | - | -
3-phenylpropionate transport via proton symport, reversible, periplasmatic | proton [periplasm] + Phenylpropanoate [periplasm] ⇌ proton [cytosol] + Phenylpropanoate [cytosol] | several | - | - | -
Probenecid Acyl Beta-D-Glucuronide diffusion extracellular to periplasm | Probenecid Acyl Beta-D-Glucuronide [extracellular space] ⇌ Probenecid Acyl Beta-D-Glucuronide [periplasm] | several | - | - | -
Glucuronate transport in via proton symport Probenecid Acyl Beta-D-Glucuronide, periplasmatic | proton [periplasm] + Probenecid Acyl Beta-D-Glucuronide [periplasm] → proton [cytosol] + Probenecid Acyl Beta-D-Glucuronide [cytosol] | several | - | - | -
beta-glucuronidase reaction product export Probenecid, periplasmatic | Probenecid [cytosol] → Probenecid [periplasm] | several | - | - | -
Probenecid diffusion extracellular to periplasm | Probenecid [extracellular space] ⇌ Probenecid [periplasm] | several | - | - | -
Prontosil Glucuronide diffusion extracellular to periplasm | Prontosil Glucuronide [extracellular space] ⇌ Prontosil Glucuronide [periplasm] | several | - | - | -
Glucuronate transport in via proton symport Prontosil Glucuronide, periplasmatic | proton [periplasm] + Prontosil Glucuronide [periplasm] → proton [cytosol] + Prontosil Glucuronide [cytosol] | several | - | - | -
beta-glucuronidase reaction product export Prontosil, periplasmatic | Prontosil [cytosol] → Prontosil [periplasm] | several | - | - | -
Prontosil diffusion extracellular to periplasm | Prontosil [extracellular space] ⇌ Prontosil [periplasm] | several | - | - | -
Propranolol Glucuronide diffusion extracellular to periplasm | Propranolol Glucuronide [extracellular space] ⇌ Propranolol Glucuronide [periplasm] | several | - | - | -
Glucuronate transport in via proton symport Propranolol Glucuronide, periplasmatic | proton [periplasm] + Propranolol Glucuronide [periplasm] → proton [cytosol] + Propranolol Glucuronide [cytosol] | several | - | - | -
beta-glucuronidase reaction product export Propranolol, periplasmatic | Propranolol [cytosol] → Propranolol [periplasm] | several | - | - | -
Propranolol diffusion extracellular to periplasm | Propranolol [extracellular space] ⇌ Propranolol [periplasm] | several | - | - | -
L-proline diffusion extracellular to periplasm | L-proline [extracellular space] ⇌ L-proline [periplasm] | several | - | - | -
Transport of Proline via Pat4, periplasmatic | L-proline [periplasm] ⇌ L-proline [cytosol] | several | - | - | -
L-proline transport via ABC system, periplasmatic | ATP [cytosol] + Water [cytosol] + L-proline [periplasm] → ADP [cytosol] + proton [cytosol] + hydrogenphosphate [cytosol] + L-proline [cytosol] | several | - | - | -
L proline transport in via proton symport, periplasmatic | proton [periplasm] + L-proline [periplasm] → proton [cytosol] + L-proline [cytosol] | several | - | - | -
Na+/Proline-L Symporter, periplasmatic | Sodium [periplasm] + L-proline [periplasm] → Sodium [cytosol] + L-proline [cytosol] | several | - | - | -
Paroxetine Mii Glucuronide diffusion extracellular to periplasm | Paroxetine Mii Glucuronide [extracellular space] ⇌ Paroxetine Mii Glucuronide [periplasm] | several | - | - | -
Glucuronate transport in via proton symport Paroxetine Mii Glucuronide, periplasmatic | proton [periplasm] + Paroxetine Mii Glucuronide [periplasm] → proton [cytosol] + Paroxetine Mii Glucuronide [cytosol] | several | - | - | -
beta-glucuronidase reaction product export Paroxetine Mii, periplasmatic | Paroxetine Mii [cytosol] → Paroxetine Mii [periplasm] | several | - | - | -
Paroxetine Mii diffusion extracellular to periplasm | Paroxetine Mii [extracellular space] ⇌ Paroxetine Mii [periplasm] | several | - | - | -
Paroxetine Mi Glucuronide diffusion extracellular to periplasm | Paroxetine Mi Glucuronide [extracellular space] ⇌ Paroxetine Mi Glucuronide [periplasm] | several | - | - | -
Glucuronate transport in via proton symport Paroxetine Mi Glucuronide, periplasmatic | proton [periplasm] + Paroxetine Mi Glucuronide [periplasm] → proton [cytosol] + Paroxetine Mi Glucuronide [cytosol] | several | - | - | -
beta-glucuronidase reaction product export Paroxetine Mi, periplasmatic | Paroxetine Mi [cytosol] → Paroxetine Mi [periplasm] | several | - | - | -
Paroxetine Mi diffusion extracellular to periplasm | Paroxetine Mi [extracellular space] ⇌ Paroxetine Mi [periplasm] | several | - | - | -
Putrescine diffusion extracellular to periplasm | Putrescine [extracellular space] ⇌ Putrescine [periplasm] | several | - | - | -
Putrescine-ABC transport, periplasmatic | ATP [cytosol] + Water [cytosol] + Putrescine [periplasm] → ADP [cytosol] + proton [cytosol] + hydrogenphosphate [cytosol] + Putrescine [cytosol] | several | 3.6.3.31 | - | -
putrescine excretion (cytosol to extracellular), periplasmatic | Putrescine [cytosol] → Putrescine [periplasm] | several | - | - | -
pitavastatin-glucuronide diffusion extracellular to periplasm | pitavastatin-glucuronide [extracellular space] ⇌ pitavastatin-glucuronide [periplasm] | several | - | - | -
Glucuronate transport in via proton symport pitavastatin-glucuronide, periplasmatic | proton [periplasm] + pitavastatin-glucuronide [periplasm] → proton [cytosol] + pitavastatin-glucuronide [cytosol] | several | - | - | -
beta-glucuronidase reaction product export pitavastatin, periplasmatic | pitavastatin [cytosol] → pitavastatin [periplasm] | several | - | - | -
pitavastatin diffusion extracellular to periplasm | pitavastatin [extracellular space] ⇌ pitavastatin [periplasm] | several | - | - | -
pravastatin glucuronide diffusion extracellular to periplasm | pravastatin glucuronide [extracellular space] ⇌ pravastatin glucuronide [periplasm] | several | - | - | -
Glucuronate transport in via proton symport pravastatin glucuronide, periplasmatic | proton [periplasm] + pravastatin glucuronide [periplasm] → proton [cytosol] + pravastatin glucuronide [cytosol] | several | - | - | -
beta-glucuronidase reaction product export pravastatin, periplasmatic | pravastatin [cytosol] → pravastatin [periplasm] | several | - | - | -
pravastatin diffusion extracellular to periplasm | pravastatin [extracellular space] ⇌ pravastatin [periplasm] | several | - | - | -
Pyridoxamine diffusion extracellular to periplasm | Pyridoxamine [extracellular space] ⇌ Pyridoxamine [periplasm] | several | - | - | -
Pyridoxamine transport via ECF transporter, periplasmatic | ATP [cytosol] + Water [cytosol] + Pyridoxamine [periplasm] → ADP [cytosol] + proton [cytosol] + hydrogenphosphate [cytosol] + Pyridoxamine [cytosol] | several | - | - | -
Pyridoxine diffusion extracellular to periplasm | Pyridoxine [extracellular space] ⇌ Pyridoxine [periplasm] | several | - | - | -
Pyridoxine transport via ECF transporter, periplasmatic | ATP [cytosol] + Water [cytosol] + Pyridoxine [periplasm] → ADP [cytosol] + proton [cytosol] + hydrogenphosphate [cytosol] + Pyridoxine [cytosol] | several | - | - | -
Pyridoxal diffusion extracellular to periplasm | Pyridoxal [extracellular space] ⇌ Pyridoxal [periplasm] | several | - | - | -
Pyridoxal transport via ECF transporter, periplasmatic | ATP [cytosol] + Water [cytosol] + Pyridoxal [periplasm] → ADP [cytosol] + proton [cytosol] + hydrogenphosphate [cytosol] + Pyridoxal [cytosol] | several | - | - | -
Lactam N-Glucuronide Of R406 diffusion extracellular to periplasm | Lactam N-Glucuronide Of R406 [extracellular space] ⇌ Lactam N-Glucuronide Of R406 [periplasm] | several | - | - | -
Glucuronate transport in via proton symport Lactam N-Glucuronide Of R406, periplasmatic | proton [periplasm] + Lactam N-Glucuronide Of R406 [periplasm] → proton [cytosol] + Lactam N-Glucuronide Of R406 [cytosol] | several | - | - | -
beta-glucuronidase reaction product export R406, periplasmatic | R406 [cytosol] → R406 [periplasm] | several | - | - | -
R406 diffusion extracellular to periplasm | R406 [extracellular space] ⇌ R406 [periplasm] | several | - | - | -
Glucuronide R529 diffusion extracellular to periplasm | Glucuronide R529 [extracellular space] ⇌ Glucuronide R529 [periplasm] | several | - | - | -
Glucuronate transport in via proton symport Glucuronide R529, periplasmatic | proton [periplasm] + Glucuronide R529 [periplasm] → proton [cytosol] + Glucuronide R529 [cytosol] | several | - | - | -
beta-glucuronidase reaction product export R529, periplasmatic | R529 [cytosol] → R529 [periplasm] | several | - | - | -
R529 diffusion extracellular to periplasm | R529 [extracellular space] ⇌ R529 [periplasm] | several | - | - | -
R788 (Fostamatinib) diffusion extracellular to periplasm | R788 (Fostamatinib) [extracellular space] ⇌ R788 (Fostamatinib) [periplasm] | several | - | - | -
regorafenib-N-?î?Ö-glucuronide diffusion extracellular to periplasm | regorafenib-N-ß-glucuronide [extracellular space] ⇌ regorafenib-N-ß-glucuronide [periplasm] | several | - | - | -
Glucuronate transport in via proton symport regorafenib-glucuronide, periplasmatic | proton [periplasm] + regorafenib-N-ß-glucuronide [periplasm] → proton [cytosol] + regorafenib-N-ß-glucuronide [cytosol] | several | - | - | -
beta-glucuronidase reaction product export regorafenib, periplasmatic | Regorafenib [cytosol] → Regorafenib [periplasm] | several | - | - | -
Regorafenib diffusion extracellular to periplasm | Regorafenib [extracellular space] ⇌ Regorafenib [periplasm] | several | - | - | -
Repaglinide Acyl-Beta-D-Glucuronide diffusion extracellular to periplasm | Repaglinide Acyl-Beta-D-Glucuronide [extracellular space] ⇌ Repaglinide Acyl-Beta-D-Glucuronide [periplasm] | several | - | - | -
Glucuronate transport in via proton symport Repaglinide Acyl-Beta-D-Glucuronide, periplasmatic | proton [periplasm] + Repaglinide Acyl-Beta-D-Glucuronide [periplasm] → proton [cytosol] + Repaglinide Acyl-Beta-D-Glucuronide [cytosol] | several | - | - | -
beta-glucuronidase reaction product export Repaglinide, periplasmatic | Repaglinide [cytosol] → Repaglinide [periplasm] | several | - | - | -
Repaglinide diffusion extracellular to periplasm | Repaglinide [extracellular space] ⇌ Repaglinide [periplasm] | several | - | - | -
Riboflavin diffusion extracellular to periplasm | Riboflavin [extracellular space] ⇌ Riboflavin [periplasm] | several | - | - | -
riboflavin transport in via proton symport reversible, periplasmatic | proton [periplasm] + Riboflavin [periplasm] ⇌ proton [cytosol] + Riboflavin [cytosol] | several | - | - | -
D-ribose diffusion extracellular to periplasm | D-ribose [extracellular space] ⇌ D-ribose [periplasm] | several | - | - | -
D-ribose transport via ABC system, periplasmatic | ATP [cytosol] + Water [cytosol] + D-ribose [periplasm] → ADP [cytosol] + proton [cytosol] + hydrogenphosphate [cytosol] + D-ribose [cytosol] | several | 3.6.3.17 | - | -
D-ribose transport out via ABC system, periplasmatic | ATP [cytosol] + Water [cytosol] + D-ribose [cytosol] → ADP [cytosol] + proton [cytosol] + hydrogenphosphate [cytosol] + D-ribose [periplasm] | several | - | - | -
L-Rhamnose diffusion extracellular to periplasm | L-Rhamnose [extracellular space] ⇌ L-Rhamnose [periplasm] | several | - | - | -
L-rhamnose transport via proton symport, periplasmatic | proton [periplasm] + L-Rhamnose [periplasm] ⇌ proton [cytosol] + L-Rhamnose [cytosol] | several | - | - | -
SKF 104557 Carbamyl Glucuronide diffusion extracellular to periplasm | SKF 104557 Carbamyl Glucuronide [extracellular space] ⇌ SKF 104557 Carbamyl Glucuronide [periplasm] | several | - | - | -
Glucuronate transport in via proton symport SKF 104557 Carbamyl Glucuronide, periplasmatic | proton [periplasm] + SKF 104557 Carbamyl Glucuronide [periplasm] → proton [cytosol] + SKF 104557 Carbamyl Glucuronide [cytosol] | several | - | - | -
beta-glucuronidase reaction product export SKF 104557  (N-Despropyl Ropinirole), periplasmatic | SKF 104557 (N-Despropyl Ropinirole) [cytosol] → SKF 104557 (N-Despropyl Ropinirole) [periplasm] | several | - | - | -
SKF 104557  (N-Despropyl Ropinirole) diffusion extracellular to periplasm | SKF 104557 (N-Despropyl Ropinirole) [extracellular space] ⇌ SKF 104557 (N-Despropyl Ropinirole) [periplasm] | several | - | - | -
SKF 96990 Glucuronide diffusion extracellular to periplasm | SKF 96990 Glucuronide [extracellular space] ⇌ SKF 96990 Glucuronide [periplasm] | several | - | - | -
Glucuronate transport in via proton symport SKF 96990 Glucuronide, periplasmatic | proton [periplasm] + SKF 96990 Glucuronide [periplasm] → proton [cytosol] + SKF 96990 Glucuronide [cytosol] | several | - | - | -
beta-glucuronidase reaction product export SKF 96990, periplasmatic | SKF 96990 [cytosol] → SKF 96990 [periplasm] | several | - | - | -
SKF 96990 diffusion extracellular to periplasm | SKF 96990 [extracellular space] ⇌ SKF 96990 [periplasm] | several | - | - | -
SKF 89124 Glucuronide diffusion extracellular to periplasm | SKF 89124 Glucuronide [extracellular space] ⇌ SKF 89124 Glucuronide [periplasm] | several | - | - | -
Glucuronate transport in via proton symport SKF 89124 Glucuronide, periplasmatic | proton [periplasm] + SKF 89124 Glucuronide [periplasm] → proton [cytosol] + SKF 89124 Glucuronide [cytosol] | several | - | - | -
beta-glucuronidase reaction product export Hydroxy Ropinirole, periplasmatic | Hydroxy Ropinirole [cytosol] → Hydroxy Ropinirole [periplasm] | several | - | - | -
Hydroxy Ropinirole diffusion extracellular to periplasm | Hydroxy Ropinirole [extracellular space] ⇌ Hydroxy Ropinirole [periplasm] | several | - | - | -
rosuvastatin-glucuronide diffusion extracellular to periplasm | rosuvastatin-glucuronide [extracellular space] ⇌ rosuvastatin-glucuronide [periplasm] | several | - | - | -
Glucuronate transport in via proton symport rosuvastatin-glucuronide, periplasmatic | proton [periplasm] + rosuvastatin-glucuronide [periplasm] → proton [cytosol] + rosuvastatin-glucuronide [cytosol] | several | - | - | -
beta-glucuronidase reaction product export rosuvastatin, periplasmatic | rosuvastatin [cytosol] → rosuvastatin [periplasm] | several | - | - | -
rosuvastatin diffusion extracellular to periplasm | rosuvastatin [extracellular space] ⇌ rosuvastatin [periplasm] | several | - | - | -
R-6-Hydroxywarfarin Glucuronate diffusion extracellular to periplasm | R-6-Hydroxywarfarin Glucuronate [extracellular space] ⇌ R-6-Hydroxywarfarin Glucuronate [periplasm] | several | - | - | -
Glucuronate transport in via proton symport R-6-Hydroxywarfarin Glucuronate, periplasmatic | R-6-Hydroxywarfarin Glucuronate [periplasm] + proton [periplasm] → R-6-Hydroxywarfarin Glucuronate [cytosol] + proton [cytosol] | several | - | - | -
beta-glucuronidase reaction product export R-6-Hydroxywarfarin, periplasmatic | R-6-Hydroxywarfarin [cytosol] → R-6-Hydroxywarfarin [periplasm] | several | - | - | -
R-6-Hydroxywarfarin diffusion extracellular to periplasm | R-6-Hydroxywarfarin [extracellular space] ⇌ R-6-Hydroxywarfarin [periplasm] | several | - | - | -
R-7-Hydroxy Warfarin Glucuronate diffusion extracellular to periplasm | R-7-Hydroxy Warfarin Glucuronate [extracellular space] ⇌ R-7-Hydroxy Warfarin Glucuronate [periplasm] | several | - | - | -
Glucuronate transport in via proton symport R-7-Hydroxy Warfarin Glucuronate, periplasmatic | R-7-Hydroxy Warfarin Glucuronate [periplasm] + proton [periplasm] → R-7-Hydroxy Warfarin Glucuronate [cytosol] + proton [cytosol] | several | - | - | -
beta-glucuronidase reaction product export R-7-Hydroxywarfarin, periplasmatic | R-7-Hydroxywarfarin [cytosol] → R-7-Hydroxywarfarin [periplasm] | several | - | - | -
R-7-Hydroxywarfarin diffusion extracellular to periplasm | R-7-Hydroxywarfarin [extracellular space] ⇌ R-7-Hydroxywarfarin [periplasm] | several | - | - | -
R-8-Hydroxywarfarin Glucuronate diffusion extracellular to periplasm | R-8-Hydroxywarfarin Glucuronate [extracellular space] ⇌ R-8-Hydroxywarfarin Glucuronate [periplasm] | several | - | - | -
Glucuronate transport in via proton symport R-8-Hydroxywarfarin Glucuronate, periplasmatic | R-8-Hydroxywarfarin Glucuronate [periplasm] + proton [periplasm] → R-8-Hydroxywarfarin Glucuronate [cytosol] + proton [cytosol] | several | - | - | -
beta-glucuronidase reaction product export R-8-Hydroxywarfarin, periplasmatic | R-8-Hydroxywarfarin [cytosol] → R-8-Hydroxywarfarin [periplasm] | several | - | - | -
R-8-Hydroxywarfarin diffusion extracellular to periplasm | R-8-Hydroxywarfarin [extracellular space] ⇌ R-8-Hydroxywarfarin [periplasm] | several | - | - | -
Salicin diffusion extracellular to periplasm | Salicin [extracellular space] ⇌ Salicin [periplasm] | several | - | - | -
salicin transport via PEP:Pyr PTS, periplasmatic | Phosphoenolpyruvate [cytosol] + Salicin [periplasm] → Pyruvate [cytosol] + Salicin 6-phosphate [cytosol] | several | - | - | -
D-glucitol diffusion extracellular to periplasm | D-glucitol [extracellular space] ⇌ D-glucitol [periplasm] | several | - | - | -
D sorbitol transport via PEPPyr PTS, periplasmatic | Phosphoenolpyruvate [cytosol] + D-glucitol [periplasm] → Pyruvate [cytosol] + D-Sorbitol 6-phosphate [cytosol] | several | - | - | -
beta-glucuronidase reaction product export Sb-611855 (Intermediate Of M3), periplasmatic | Sb-611855 (Intermediate Of M3) [cytosol] → Sb-611855 (Intermediate Of M3) [periplasm] | several | - | - | -
Sb-611855 (Intermediate Of M3) diffusion extracellular to periplasm | Sb-611855 (Intermediate Of M3) [extracellular space] ⇌ Sb-611855 (Intermediate Of M3) [periplasm] | several | - | - | -
beta-glucuronidase reaction product export Sb_Y (Intermediate Of M4), periplasmatic | Sb_Y (Intermediate Of M4) [cytosol] → Sb_Y (Intermediate Of M4) [periplasm] | several | - | - | -
Sb_Y (Intermediate Of M4) diffusion extracellular to periplasm | Sb_Y (Intermediate Of M4) [extracellular space] ⇌ Sb_Y (Intermediate Of M4) [periplasm] | several | - | - | -

Subsystem: Transport, periplasmatic